Gut microbiome atlas model msp_0334: Butanoate metabolism
Organism: Erysipelotrichaceae bacterium 5 2 54FAA / [Eubacterium] sp. 3 1 31 (metagenomic species pangenome msp_0334)
9 reactions.
The model file names no subsystems; reactions are grouped by the subsystem or pathway that their identifiers have in BiGG, VMH, KEGG or MetaCyc, so a group may be only a fragment of its pathway.

1. 4-Hydroxybutanoate:NAD+ oxidoreductase (rxn01201), EC 1.1.1.61
   NADH + H+ + 4-Oxobutanoate -> NAD + 4-Hydroxybutanoate  (cytosol)

2. acetyl-CoA: 4-hydroxybutanoate CoA transferase (rxn03641), EC 2.8.3.-
   Acetyl-CoA + 4-Hydroxybutanoate <-> Acetate + 4-Hydroxybutyryl-CoA  (cytosol)

3. (E)-Glutaconate CoA-transferase (rxn02810), EC 2.8.3.12
   Acetyl-CoA + 2-Hydroxyglutarate <-> Acetate + 2-Hydroxyglutaryl-CoA  (cytosol)

4. 4-hydroxybutyryl-CoA dehydratase (rxn03642), EC 4.2.1.120
   4-Hydroxybutyryl-CoA <-> H2O + 3-Butenoyl-CoA  (cytosol)

5. Vinylacetyl-CoA delta3-delta2-isomerase (rxn02171), EC 5.3.3.3
   3-Butenoyl-CoA <-> Crotonyl-CoA  (cytosol)

6. (S,S)-Butane-2,3-diol:NAD+ oxidoreductase (rxn01686), EC 1.1.1.76
   NADH + H+ + ACTN -> NAD + (S,S)-2,3-Butanediol  (cytosol)

7. rxn02527, EC 1.1.1.-
   NADH + H+ + Butanal -> NAD + n-Butanol  (cytosol)

8. rxn02528, EC 1.1.1.-
   NADPH + H+ + Butanal <-> NADP + n-Butanol  (cytosol)

9. 3-Butyn-1-al:NAD+ oxidoreductase (rxn03468), EC 1.2.1.3
   H2O + NAD + 3-Butyn-1-al -> NADH + 2 H+ + 3-Butynoate  (cytosol)